Pathway: Degradation of aromatic compounds - Enterobacter sp. N18-03635
KEGG pathway enb01220
Organism: Enterobacter sp. N18-03635 (Prokaryotes > Bacteria > Enterobacteria > Enterobacter)
Genes are placed on KEGG's reference pathway by orthology. The organism may not use every step.
Class: Pathway map

Homoprotocatechuate degradation, homoprotocatechuate => 2-oxohept-3-enedioate (module M00533, complete in this genome)
1) 3,4-Dihydroxyphenylacetate => 2-Hydroxy-5-carboxymethylmuconate semialdehyde. 3,4-Dihydroxyphenylacetate + Oxygen <=> 2-Hydroxy-5-carboxymethylmuconate semialdehyde (R03303, EC 1.13.11.15). Catalysed by 3,4-dihydroxyphenylacetate 2,3-dioxygenase: hpaD (ELK40_03620).
2) 2-Hydroxy-5-carboxymethylmuconate semialdehyde => 5-Carboxymethyl-2-hydroxymuconate. 2-Hydroxy-5-carboxymethylmuconate semialdehyde + NAD+ + H2O <=> 5-Carboxymethyl-2-hydroxymuconate + NADH + H+ (R04418, EC 1.2.1.60). Catalysed by 5-carboxymethyl-2-hydroxymuconic-semialdehyde dehydrogenase: hpaE (ELK40_03625).
3) 5-Carboxymethyl-2-hydroxymuconate <=> 5-Carboxy-2-oxohept-3-enedioate (R04379, EC 5.3.3.10). Catalysed by 5-carboxymethyl-2-hydroxymuconate isomerase: ELK40_03615.
4) 5-Carboxy-2-oxohept-3-enedioate => 2-Hydroxyhepta-2,4-dienedioate. 5-Carboxy-2-oxohept-3-enedioate <=> 2-Hydroxyhepta-2,4-dienedioate + CO2 (R04380, EC 4.1.1.68). Catalysed by 5-oxopent-3-ene-1,2,5-tricarboxylate decarboxylase / 2-hydroxyhepta-2,4-diene-1,7-dioate isomerase: ELK40_03630.
5) 2-Hydroxyhepta-2,4-dienedioate => 2-Oxohept-3-enedioate. 2-Oxohept-3-enedioate <=> 2-Hydroxyhepta-2,4-dienedioate (R04134, EC 5.3.3.-). Catalysed by 5-oxopent-3-ene-1,2,5-tricarboxylate decarboxylase / 2-hydroxyhepta-2,4-diene-1,7-dioate isomerase: ELK40_03630.

Further reactions
2-Hydroxymuconate <=> gamma-Oxalocrotonate (R03966, EC 5.3.2.6). Catalysed by 4-oxalocrotonate tautomerase: pptA (ELK40_12015).
Acetaldehyde => Acetyl-CoA. Acetaldehyde + CoA + NAD+ <=> Acetyl-CoA + NADH + H+ (R00228, EC 1.2.1.10). Catalysed by acetaldehyde dehydrogenase / alcohol dehydrogenase: ELK40_13145.
2-Hydroxy-5-methyl-cis,cis-muconate <=> 2-Oxo-5-methyl-cis-muconate (R05389, EC 5.3.2.6). Catalysed by 4-oxalocrotonate tautomerase: pptA.
2-Carboxy-2,5-dihydro-5-oxofuran-2-acetate => 2-Oxo-2,3-dihydrofuran-5-acetate. 2-Carboxy-2,5-dihydro-5-oxofuran-2-acetate <=> 2-Oxo-2,3-dihydrofuran-5-acetate + CO2 (R03470, EC 4.1.1.44). Catalysed by 4-carboxymuconolactone decarboxylase: ELK40_06235.
Phenol => 4-Hydroxybenzoate. 4-Hydroxybenzoate <=> Phenol + CO2 (R01238, EC 4.1.1.61). Catalysed by vanillate/4-hydroxybenzoate decarboxylase subunit C: ELK40_18200; flavin prenyltransferase: ELK40_16010, ELK40_18205; vanillate/4-hydroxybenzoate decarboxylase subunit D: ELK40_18195.
4-Hydroxyphenylacetate => 3,4-Dihydroxyphenylacetate. 4-Hydroxyphenylacetate + Oxygen + NADH + H+ <=> 3,4-Dihydroxyphenylacetate + NAD+ + H2O (R02698, EC 1.14.14.9). Catalysed by 4-hydroxyphenylacetate 3-monooxygenase: hpaB (ELK40_03590); flavin reductase (NADH): ELK40_03585.
1-Hydroxymethylnaphthalene => 1-Naphthaldehyde. 1-Hydroxymethylnaphthalene + NAD+ <=> 1-Naphthaldehyde + NADH + H+ (R06917, EC 1.1.1.1). Catalysed by S-(hydroxymethyl)glutathione dehydrogenase / alcohol dehydrogenase: ELK40_11045; acetaldehyde dehydrogenase / alcohol dehydrogenase: ELK40_13145; alcohol dehydrogenase, propanol-preferring: adhP (ELK40_11830).
(2-Naphthyl)methanol => 2-Naphthaldehyde. (2-Naphthyl)methanol + NAD+ <=> 2-Naphthaldehyde + NADH + H+ (R06927, EC 1.1.1.1). Catalysed by S-(hydroxymethyl)glutathione dehydrogenase / alcohol dehydrogenase: ELK40_11045; acetaldehyde dehydrogenase / alcohol dehydrogenase: ELK40_13145; alcohol dehydrogenase, propanol-preferring: adhP.

Modules complete in this genome
Homoprotocatechuate degradation, homoprotocatechuate => 2-oxohept-3-enedioate (M00533)
